Lipopolysaccharide biosynthesis in Stenotrophomonas maltophilia AU12 09
Subsystem of AGORA2 Stenotrophomonas maltophilia AU12 09, a genome-scale metabolic model of Stenotrophomonas maltophilia AU12 09, version 2.01. It holds 30 reactions and 25 genes.

1. 3-deoxy-D-manno-octulosonic-acid 8-phosphate synthease, reversible, EC 2.5.1.55
   D-Arabinose 5-phosphate + H2O + Phosphoenolpyruvate <-> 3-Deoxy-D-manno-octulosonate 8-phosphate + phosphate  (cytosol)
   Genes: C405_RS14890

2. 3-deoxy-manno-octulosonate-8-phosphatase, EC 3.1.3.45
   H2O + 3-Deoxy-D-manno-octulosonate 8-phosphate -> 3-Deoxy-D-manno-2-octulosonate + phosphate  (cytosol)
   Genes: C405_RS17345 or WP_005415561.1

3. 3-deoxy-manno-octulosonate cytidylyltransferase, EC 2.7.7.38
   CTP + 3-Deoxy-D-manno-2-octulosonate -> CMP-3-deoxy-D-manno-octulosonate + Diphosphate  (cytosol)
   Genes: (C405_RS15145 or WP_005415980.1) or (C405_RS04115 or WP_005419709.1 or C405_RS15840 or WP_005415851.1)

4. 3-deoxy-D-manno-octulosonic acid transferase, EC 2.4.99.13
   CMP-3-deoxy-D-manno-octulosonate + KDO-lipid IV(A) <-> CMP + H+ + KDO(2)-lipid IV(A)  (cytosol)

5. Endotoxin Synthesis (lauroyl transferase), EC 2.3.1.-
   Dodecanoyl-ACP (n-C12:0ACP) + KDO(2)-lipid IV(A) -> acyl carrier protein + KDO(2)-lipid IV(A) with laurate  (cytosol)
   Genes: WP_005419590.1 or C405_RS04455 or C405_RS05535 or WP_005419134.1

6. Endotoxin Synthesis (myristoyl transferase), EC 2.3.1.-
   KDO(2)-lipid IV(A) with laurate + Myristoyl-ACP (n-C14:0ACP) -> acyl carrier protein + KDO(2)-lipid (A)  (cytosol)

7. heptosyltransferase I (LPS core synthesis), EC 2.4.1.-
   ADP-L-glycero-D-manno-heptose + KDO(2)-lipid (A) -> ADP + H+ + heptosyl-kdo2-lipidA  (cytosol)

8. heptosyltransferase II (LPS core synthesis), EC 2.4.1.-
   ADP-L-glycero-D-manno-heptose + heptosyl-kdo2-lipidA -> ADP + H+ + heptosyl-heptosyl-kdo2-lipidA  (cytosol)
   Genes: C405_RS17760

9. LPS heptose kinase I (LPS core synthesis), EC 2.7.1.166
   ATP + heptosyl-heptosyl-kdo2-lipidA -> ADP + H+ + phospho-heptosyl-heptosyl-kdo2-lipidA  (cytosol)

10. heptosyltransferase III (LPS core synthesis), EC 2.4.1.-
   ADP-L-glycero-D-manno-heptose + phospho-heptosyl-heptosyl-kdo2-lipidA -> ADP + H+ + heptosyl-phospho-heptosyl-heptosyl-kdo2-lipidA  (cytosol)

11. LPS heptose kinase II (LPS core synthesis), EC 2.7.1.167
   ATP + heptosyl-phospho-heptosyl-heptosyl-kdo2-lipidA -> ADP + H+ + phospho-heptosyl-phospho-heptosyl-heptosyl-kdo2-lipidA  (cytosol)

12. 3-deoxy-D-manno-octulosonic acid transferase III (LPS core biosynthesis), EC 2.4.99.12
   CMP-3-deoxy-D-manno-octulosonate + phospho-heptosyl-phospho-heptosyl-heptosyl-kdo2-lipidA -> CMP + H+ + kdo-phospho-heptosyl-phospho-heptosyl-heptosyl-kdo2-lipidA  (cytosol)

13. rhamnosyltransferase I (LPS core biosynthesis), EC 2.4.1.-
   dTDP-L-rhamnose + kdo-phospho-heptosyl-phospho-heptosyl-heptosyl-kdo2-lipidA -> dTDP + H+ + inner core oligosaccharide lipid A (E coli)  (cytosol)

14. glucosyltransferase I (LPS core synthesis), EC 2.4.1.-
   inner core oligosaccharide lipid A (E coli) + UDPglucose -> glucosyl-inner core oligosaccharide lipid A + H+ + UDP  (cytosol)

15. galactosyltransferase I (LPS core synthesis), EC 2.4.1.-
   glucosyl-inner core oligosaccharide lipid A + UDPglucose -> galactosyl-glucosyl-inner core oligosaccharide lipid A + H+ + UDP  (cytosol)

16. glucosyltransferase II (LPS core synthesis), EC 2.4.1.-
   galactosyl-glucosyl-inner core oligosaccharide lipid A + UDPglucose -> glucosyl-galactosyl-glucosyl-inner core oligosaccharide lipid A + H+ + UDP  (cytosol)

17. glucosyltransferase III (LPS core synthesis), EC 2.4.1.-
   glucosyl-galactosyl-glucosyl-inner core oligosaccharide lipid A + UDPglucose -> glucosyl-glucosyl-galactosyl-glucosyl-inner core oligosaccharide lipid A + H+ + UDP  (cytosol)

18. heptosyltransferase IV (LPS core synthesis), EC 2.4.1.56
   ADP-L-glycero-D-manno-heptose + glucosyl-glucosyl-galactosyl-glucosyl-inner core oligosaccharide lipid A -> ADP + core oligosaccharide lipid A + H+  (cytosol)

19. 3-deoxy-D-manno-octulosonic acid transferase, EC 2.4.99.12
   CMP-3-deoxy-D-manno-octulosonate + 2,3,23-Tetrakis(beta-hydroxymyristoyl)-D-glucosaminyl-1,6-beta-D-glucosamine 1,4-bisphosphate -> CMP + H+ + KDO-lipid IV(A)  (cytosol)

20. sedoheptulose 7-phosphate isomerase (reversible), EC 5.3.1.-
   Sedoheptulose 7-phosphate <-> D-Glycero-D-manno-heptose 7-phosphate  (cytosol)

21. D-glycero-D-manno-heptose 7-phosphate kinase, EC 2.7.1.167, 2.7.7.70
   ATP + D-Glycero-D-manno-heptose 7-phosphate -> ADP + D-Glycero-D-manno-heptose 1,7-bisphosphate + H+  (cytosol)

22. D-glycero-D-manno-heptose 1,7-bisphosphate phosphatase, EC 3.1.3.82, 3.1.3.83
   D-Glycero-D-manno-heptose 1,7-bisphosphate + H2O -> D-Glycero-D-manno-heptose 1-phosphate + phosphate  (cytosol)
   Genes: WP_005418585.1

23. D-glycero-D-manno-hepose 1-phosphate adenyltransferase, EC 2.7.1.167, 2.7.7.70
   ATP + D-Glycero-D-manno-heptose 1-phosphate + H+ -> ADP-D-glycero-D-manno-heptose + Diphosphate  (cytosol)

24. ADP-D-glycero-D-manno-heptose epimerase, EC 5.1.3.20
   ADP-D-glycero-D-manno-heptose -> ADP-L-glycero-D-manno-heptose  (cytosol)

25. dTDP-4-dehydrorhamnose reductase, reversible, EC 1.1.1.133
   dTDP-4-dehydro-6-deoxy-L-mannose(2-) + H+ + NADPH <-> dTDP-L-rhamnose + NADP+  (cytosol)
   Genes: C405_RS19485 or C405_RS19485

26. UDP-3-O-acetylglucosamine deacetylase, EC 3.5.1.108
   H2O + UDP-3-O-(3-hydroxytetradecanoyl)-N-acetylglucosamine -> Acetate + UDP-3-O-(3-hydroxytetradecanoyl)-D-glucosamine  (cytosol)
   Genes: C405_RS18950 or WP_005415298.1

27. UDP-3-O-(3-hydroxymyristoyl)glucosamine acyltransferase, EC 2.3.1.191
   (R)-3-Hydroxytetradecanoyl-[acyl-carrier protein] + UDP-3-O-(3-hydroxytetradecanoyl)-D-glucosamine -> acyl carrier protein + H+ + UDP-2,3-bis(3-hydroxytetradecanoyl)glucosamine  (cytosol)
   Genes: C405_RS15865

28. Lipid A disaccaride synthase, EC 2.4.1.182
   2,3-Bis(3-hydroxytetradecanoyl)-beta-D-glucosaminyl 1-phosphate + UDP-2,3-bis(3-hydroxytetradecanoyl)glucosamine -> H+ + Lipid A Disaccharide + UDP  (cytosol)
   Genes: C405_RS15880 or WP_005415843.1

29. Tetraacyldisaccharide 4kinase, EC 2.7.1.130
   ATP + Lipid A Disaccharide -> ADP + H+ + 2,3,23-Tetrakis(beta-hydroxymyristoyl)-D-glucosaminyl-1,6-beta-D-glucosamine 1,4-bisphosphate  (cytosol)
   Genes: C405_RS15150 or WP_005415979.1

30. UDP-sugar hydrolase, EC 3.6.1.45
   H2O + UDP-2,3-bis(3-hydroxytetradecanoyl)glucosamine -> 2 H+ + 2,3-Bis(3-hydroxytetradecanoyl)-beta-D-glucosaminyl 1-phosphate + UMP  (cytosol)
   Genes: WP_005415454.1 or C405_RS17995

Genes: WP_005419590.1, C405_RS04455, C405_RS05535, WP_005419134.1, WP_005418585.1, C405_RS17760, C405_RS15145, WP_005415980.1, C405_RS04115, WP_005419709.1, C405_RS15840, WP_005415851.1, C405_RS17345, WP_005415561.1, C405_RS14890, C405_RS15880, WP_005415843.1, C405_RS19485, C405_RS15150, WP_005415979.1, C405_RS15865, C405_RS18950, WP_005415298.1, WP_005415454.1, C405_RS17995